# O-Antigen nucleotide sugar biosynthesis - Mycobacteroides abscessus subsp. massiliense GO 06
KEGG pathway mmv00541
Organism: Mycobacteroides abscessus subsp. massiliense GO 06 (Prokaryotes > Bacteria > Actinomycetota > Mycobacteroides)
Projected from a reference pathway through KEGG orthologs, so not all of it need apply to this organism.
Class: Metabolism > Glycan biosynthesis and metabolism

[dTDP-L-Rha biosynthesis, Glc-1P => dTDP-L-Rha (module M00793, complete in this genome)]
Step 1: D-Glucose 1-phosphate => dTDP-glucose. dTTP + D-Glucose 1-phosphate <=> Diphosphate + dTDP-glucose (R02328, EC 2.7.7.24). Catalysed by glucose-1-phosphate thymidylyltransferase: MYCMA_2290.
Step 2: dTDP-glucose => dTDP-4-oxo-6-deoxy-D-glucose. dTDP-glucose <=> dTDP-4-oxo-6-deoxy-D-glucose + H2O (R06513, EC 4.2.1.46). Catalysed by dTDP-glucose 4,6-dehydratase: MYCMA_2081.
Step 3: dTDP-4-oxo-6-deoxy-D-glucose <=> dTDP-4-dehydro-beta-L-rhamnose (R06514, EC 5.1.3.13). Catalysed by dTDP-4-dehydrorhamnose 3,5-epimerase: MYCMA_2082.
Step 4: dTDP-4-dehydro-beta-L-rhamnose => dTDP-L-rhamnose. dTDP-L-rhamnose + NADP+ <=> dTDP-4-dehydro-beta-L-rhamnose + NADPH + H+ (R02777, EC 1.1.1.133). Catalysed by dTDP-4-dehydrorhamnose reductase: MYCMA_1982.

[Further reactions]
* UDP-glucose => UDP-glucuronate. UDP-glucose + H2O + 2 NAD+ <=> UDP-glucuronate + 2 NADH + 2 H+ (R00286, EC 1.1.1.22). Catalysed by UDPglucose 6-dehydrogenase: MYCMA_2386.
* D-Mannose 1-phosphate <=> GDP-mannose. GTP + D-Mannose 1-phosphate <=> Diphosphate + GDP-mannose (R00885, EC 2.7.7.13). Catalysed by mannose-1-phosphate guanylyltransferase: MYCMA_1980.
* D-Glucose 1-phosphate <=> UDP-glucose. UTP + D-Glucose 1-phosphate <=> Diphosphate + UDP-glucose (R00289, EC 2.7.7.9). Catalysed by UTP--glucose-1-phosphate uridylyltransferase: MYCMA_0581.
* N-Acetyl-alpha-D-glucosamine 1-phosphate => UDP-N-acetyl-alpha-D-glucosamine. UTP + N-Acetyl-alpha-D-glucosamine 1-phosphate <=> Diphosphate + UDP-N-acetyl-alpha-D-glucosamine (R00416, EC 2.7.7.23). Catalysed by bifunctional UDP-N-acetylglucosamine pyrophosphorylase / glucosamine-1-phosphate N-acetyltransferase: glmU (MYCMA_0611).

[Modules complete in this genome]
* dTDP-L-Rha biosynthesis, Glc-1P => dTDP-L-Rha (M00793)
